Carbon metabolism - Pseudozyma flocculosa
KEGG pathway pfp01200
Organism: Pseudozyma flocculosa (Eukaryotes > Fungi > Basidiomycetes > Ustilaginomycetes)
The steps and any description are KEGG's general ones. This genome's genes are matched to them by orthology.
Class: Pathway map

Carbon metabolism is the most basic aspect of life. This map presents an overall view of central carbon metabolism, where the number of carbons is shown for each compound denoted by a circle, excluding a cofactor (CoA, CoM, THF, or THMPT) that is replaced by an asterisk. The map contains carbon utilization pathways of glycolysis (map00010), pentose phosphate pathway (map00030), and citrate cycle (map00020), and six known carbon fixation pathways (map00710 and map00720) as well as some pathways of methane metabolism (map00680). The six carbon fixation pathways are: (1) reductive pentose phosphate cycle (Calvin cycle) in plants and cyanobacteria that perform oxygenic photosynthesis, (2) reductive citrate cycle in photosynthetic green sulfur bacteria and some chemolithoautotrophs, (3) 3-hydroxypropionate bi-cycle in photosynthetic green nonsulfur bacteria, two variants of 4-hydroxybutyrate pathways in Crenarchaeota called (4) hydroxypropionate-hydroxybutyrate cycle and (5) dicarboxylate-hydroxybutyrate cycle, and (6) reductive acetyl-CoA pathway in methanogenic bacteria.

Pentose phosphate pathway (Pentose phosphate cycle) (module M00004, complete in this genome)
(1) beta-D-Glucose 6-phosphate => D-Glucono-1,5-lactone 6-phosphate. beta-D-Glucose 6-phosphate + NADP+ <=> D-Glucono-1,5-lactone 6-phosphate + NADPH + H+ (R02736, EC 1.1.1.363, 1.1.1.49). Catalysed by glucose-6-phosphate 1-dehydrogenase: PFL1_02808. Alternatively: beta-D-Glucose 6-phosphate + NAD+ <=> D-Glucono-1,5-lactone 6-phosphate + NADH + H+ (R10907, EC 1.1.1.363). Catalysed by glucose-6-phosphate 1-dehydrogenase: PFL1_02808.
(2) D-Glucono-1,5-lactone 6-phosphate => 6-Phospho-D-gluconate. D-Glucono-1,5-lactone 6-phosphate + H2O <=> 6-Phospho-D-gluconate (R02035, EC 3.1.1.31). Catalysed by 6-phosphogluconolactonase: PFL1_06418.
(3) 6-Phospho-D-gluconate => D-Ribulose 5-phosphate. 6-Phospho-D-gluconate + NADP+ <=> D-Ribulose 5-phosphate + CO2 + NADPH + H+ (R01528, EC 1.1.1.44). Catalysed by 6-phosphogluconate dehydrogenase: PFL1_02017. Alternatively: 6-Phospho-D-gluconate + NAD+ <=> D-Ribulose 5-phosphate + CO2 + NADH + H+ (R10221, EC 1.1.1.343). Catalysed by 6-phosphogluconate dehydrogenase: PFL1_02017.
(4) D-Ribulose 5-phosphate <=> D-Xylulose 5-phosphate (R01529, EC 5.1.3.1). Catalysed by ribulose-phosphate 3-epimerase: PFL1_04348.
(5) From the product of step 3: D-Ribulose 5-phosphate <=> D-Ribose 5-phosphate. D-Ribose 5-phosphate <=> D-Ribulose 5-phosphate (R01056, EC 5.3.1.6). Catalysed by ribose 5-phosphate isomerase A: PFL1_06735; ribose 5-phosphate isomerase B: PFL1_02942.
(6) D-Ribose 5-phosphate + D-Xylulose 5-phosphate <=> Sedoheptulose 7-phosphate + D-Glyceraldehyde 3-phosphate. Sedoheptulose 7-phosphate + D-Glyceraldehyde 3-phosphate <=> D-Ribose 5-phosphate + D-Xylulose 5-phosphate (R01641, EC 2.2.1.1). Catalysed by transketolase: PFL1_02831.
(7) Sedoheptulose 7-phosphate + D-Glyceraldehyde 3-phosphate <=> D-Erythrose 4-phosphate + D-Fructose 6-phosphate (R08575, EC 2.2.1.2). Catalysed by transaldolase: PFL1_06726.
(8) D-Erythrose 4-phosphate + D-Xylulose 5-phosphate <=> D-Fructose 6-phosphate + D-Glyceraldehyde 3-phosphate. D-Fructose 6-phosphate + D-Glyceraldehyde 3-phosphate <=> D-Erythrose 4-phosphate + D-Xylulose 5-phosphate (R01067, EC 2.2.1.1). Catalysed by transketolase: PFL1_02831.
(9) D-Fructose 6-phosphate <=> alpha-D-Glucose 6-phosphate. alpha-D-Glucose 6-phosphate <=> D-Fructose 6-phosphate (R13199, EC 5.3.1.9). Catalysed by glucose-6-phosphate isomerase: PFL1_00948.
(10) alpha-D-Glucose 6-phosphate <=> beta-D-Glucose 6-phosphate (R02739, EC 5.3.1.9). Catalysed by glucose-6-phosphate isomerase: PFL1_00948.

Glycolysis (Embden-Meyerhof pathway), glucose => pyruvate (module M00001, complete in this genome)
(1) alpha-D-Glucose => alpha-D-Glucose 6-phosphate. ATP + alpha-D-Glucose <=> ADP + alpha-D-Glucose 6-phosphate (R01786, EC 2.7.1.1). Catalysed by hexokinase: PFL1_02896, PFL1_04741.
(2) alpha-D-Glucose 6-phosphate <=> D-Fructose 6-phosphate. Reaction R13199 (PFL1_00948), as in step 9 of module M00004.
(3) D-Fructose 6-phosphate => D-Fructose 1,6-bisphosphate. ATP + D-Fructose 6-phosphate <=> ADP + D-Fructose 1,6-bisphosphate (R00756, EC 2.7.1.11). Catalysed by 6-phosphofructokinase 1: PFL1_05832.
(4) D-Fructose 1,6-bisphosphate <=> Glycerone phosphate + D-Glyceraldehyde 3-phosphate (R01068, EC 4.1.2.13). Catalysed by fructose-bisphosphate aldolase, class II: PFL1_00055, PFL1_04466.
(5) Glycerone phosphate <=> D-Glyceraldehyde 3-phosphate. D-Glyceraldehyde 3-phosphate <=> Glycerone phosphate (R01015, EC 5.3.1.1). Catalysed by triosephosphate isomerase (TIM): PFL1_05576.
(6) D-Glyceraldehyde 3-phosphate <=> 3-Phospho-D-glyceroyl phosphate. D-Glyceraldehyde 3-phosphate + Orthophosphate + NAD+ <=> 3-Phospho-D-glyceroyl phosphate + NADH + H+ (R01061, EC 1.2.1.12). Catalysed by glyceraldehyde 3-phosphate dehydrogenase (phosphorylating): PFL1_01518, PFL1_01837.
(7) 3-Phospho-D-glyceroyl phosphate <=> 3-Phospho-D-glycerate. ATP + 3-Phospho-D-glycerate <=> ADP + 3-Phospho-D-glyceroyl phosphate (R01512, EC 2.7.2.3). Catalysed by phosphoglycerate kinase: PFL1_04329.
(8) 3-Phospho-D-glycerate <=> 2-Phospho-D-glycerate. 2-Phospho-D-glycerate <=> 3-Phospho-D-glycerate (R01518, EC 5.4.2.11). Catalysed by 2,3-bisphosphoglycerate-dependent phosphoglycerate mutase: PFL1_05347.
(9) 2-Phospho-D-glycerate <=> Phosphoenolpyruvate. 2-Phospho-D-glycerate <=> Phosphoenolpyruvate + H2O (R00658, EC 4.2.1.11). Catalysed by enolase 1/2/3: PFL1_06561.
(10) Phosphoenolpyruvate => Pyruvate. ATP + Pyruvate <=> ADP + Phosphoenolpyruvate (R00200, EC 2.7.1.40). Catalysed by pyruvate kinase: PFL1_00233.

Citrate cycle (TCA cycle, Krebs cycle) (module M00009, complete in this genome)
(1) Acetyl-CoA + Oxaloacetate <=> Citrate. Citrate + CoA <=> Acetyl-CoA + H2O + Oxaloacetate (R00351, EC 2.3.3.1). Catalysed by citrate synthase: PFL1_03713, PFL1_05068.
(2) Citrate => Isocitrate. Citrate <=> cis-Aconitate + H2O (R01325, EC 4.2.1.3). Catalysed by aconitate hydratase: PFL1_01292. Then: Isocitrate <=> cis-Aconitate + H2O (R01900, EC 4.2.1.3). Catalysed by aconitate hydratase: PFL1_01292. Alternatively: Citrate <=> Isocitrate (R01324, EC 4.2.1.3). Catalysed by aconitate hydratase: PFL1_01292.
(3) Isocitrate => 2-Oxoglutarate. Isocitrate + NADP+ <=> Oxalosuccinate + NADPH + H+ (R01899, EC 1.1.1.42). Catalysed by isocitrate dehydrogenase: PFL1_02063. Then: Oxalosuccinate <=> 2-Oxoglutarate + CO2 (R00268, EC 1.1.1.42). Catalysed by isocitrate dehydrogenase: PFL1_02063. Alternatively: Isocitrate + NADP+ <=> 2-Oxoglutarate + CO2 + NADPH + H+ (R00267, EC 1.1.1.42). Catalysed by isocitrate dehydrogenase: PFL1_02063. Alternatively: Isocitrate + NAD+ <=> 2-Oxoglutarate + CO2 + NADH + H+ (R00709, EC 1.1.1.41). Catalysed by isocitrate dehydrogenase (NAD+): PFL1_04228, PFL1_04229.
(4) 2-Oxoglutarate + Enzyme N6-(lipoyl)lysine => [Dihydrolipoyllysine-residue succinyltransferase] S-succinyldihydrolipoyllysine. 2-Oxoglutarate + Thiamin diphosphate <=> 3-Carboxy-1-hydroxypropyl-ThPP + CO2 (R00621, EC 1.2.4.2). Catalysed by 2-oxoglutarate dehydrogenase E1 component: PFL1_05771. Then: 3-Carboxy-1-hydroxypropyl-ThPP + Enzyme N6-(lipoyl)lysine <=> [Dihydrolipoyllysine-residue succinyltransferase] S-succinyldihydrolipoyllysine + Thiamin diphosphate (R03316, EC 1.2.4.2). Catalysed by 2-oxoglutarate dehydrogenase E1 component: PFL1_05771. Alternatively: 2-Oxoglutarate + Enzyme N6-(lipoyl)lysine <=> [Dihydrolipoyllysine-residue succinyltransferase] S-succinyldihydrolipoyllysine + CO2 (R01700, EC 1.2.4.2). Catalysed by 2-oxoglutarate dehydrogenase E1 component: PFL1_05771.
(5) [Dihydrolipoyllysine-residue succinyltransferase] S-succinyldihydrolipoyllysine => Succinyl-CoA + Enzyme N6-(dihydrolipoyl)lysine. Succinyl-CoA + Enzyme N6-(dihydrolipoyl)lysine <=> CoA + [Dihydrolipoyllysine-residue succinyltransferase] S-succinyldihydrolipoyllysine (R02570, EC 2.3.1.61). Catalysed by 2-oxoglutarate dehydrogenase E2 component (dihydrolipoamide succinyltransferase): PFL1_05902.
(6) Enzyme N6-(dihydrolipoyl)lysine => Enzyme N6-(lipoyl)lysine. Enzyme N6-(dihydrolipoyl)lysine + NAD+ <=> Enzyme N6-(lipoyl)lysine + NADH + H+ (R07618, EC 1.8.1.4). Catalysed by dihydrolipoyl dehydrogenase: PFL1_01705.
(7) Succinyl-CoA <=> Succinate. GTP + Succinate + CoA <=> GDP + Orthophosphate + Succinyl-CoA (R00432, EC 6.2.1.4). Catalysed by succinyl-CoA synthetase alpha subunit: PFL1_00311, PFL1_03539; succinyl-CoA synthetase beta subunit: PFL1_03519. Alternatively: ITP + Succinate + CoA <=> IDP + Orthophosphate + Succinyl-CoA (R00727, EC 6.2.1.4). Catalysed by succinyl-CoA synthetase alpha subunit: PFL1_00311, PFL1_03539; succinyl-CoA synthetase beta subunit: PFL1_03519.
(8) Succinate <=> Fumarate. Quinone + Succinate <=> Hydroquinone + Fumarate (R02164, EC 1.3.5.1). Catalysed by succinate dehydrogenase (ubiquinone) flavoprotein subunit: PFL1_04040; succinate dehydrogenase (ubiquinone) iron-sulfur subunit: PFL1_02798; succinate dehydrogenase (ubiquinone) cytochrome b560 subunit: PFL1_00957; succinate dehydrogenase (ubiquinone) membrane anchor subunit: PFL1_06450.
(9) Fumarate <=> (S)-Malate. (S)-Malate <=> Fumarate + H2O (R01082, EC 4.2.1.2). Catalysed by fumarate hydratase, class II: PFL1_03339.
(10) (S)-Malate <=> Oxaloacetate. (S)-Malate + NAD+ <=> Oxaloacetate + NADH + H+ (R00342, EC 1.1.1.37). Catalysed by malate dehydrogenase: PFL1_02729, PFL1_06301.

Formaldehyde assimilation, xylulose monophosphate pathway (module M00344, complete in this genome)
(1) Formaldehyde => Glycerone. D-Xylulose 5-phosphate + Formaldehyde <=> D-Glyceraldehyde 3-phosphate + Glycerone (R01440, EC 2.2.1.3). Catalysed by dihydroxyacetone synthase: PFL1_02180.
(2) Glycerone => Glycerone phosphate. ATP + Glycerone <=> ADP + Glycerone phosphate (R01011, EC 2.7.1.29). Catalysed by triose/dihydroxyacetone kinase / FAD-AMP lyase (cyclizing): PFL1_00034.
(3) Glycerone phosphate <=> D-Fructose 1,6-bisphosphate. Reaction R01068 (PFL1_00055, PFL1_04466), as in step 4 of module M00001.
(4) D-Fructose 1,6-bisphosphate => D-Fructose 6-phosphate. D-Fructose 1,6-bisphosphate + H2O <=> D-Fructose 6-phosphate + Orthophosphate (R00762, EC 3.1.3.11). Catalysed by fructose-1,6-bisphosphatase I: PFL1_03975.

Glyoxylate cycle (module M00012, complete in this genome)
(1) Acetyl-CoA + Oxaloacetate <=> Citrate. Reaction R00351 (PFL1_03713, PFL1_05068), as in step 1 of module M00009.
(2) Citrate => cis-Aconitate. Reaction R01325 (PFL1_01292), as in step 2 of module M00009.
(3) cis-Aconitate => Isocitrate. Reaction R01900 (PFL1_01292), as in step 2 of module M00009.
(4) Isocitrate => Glyoxylate. Isocitrate <=> Succinate + Glyoxylate (R00479, EC 4.1.3.1). Catalysed by isocitrate/methylisocitrate lyase: PFL1_03310, PFL1_06093.
(5) Acetyl-CoA + Glyoxylate <=> (S)-Malate. (S)-Malate + CoA <=> Acetyl-CoA + H2O + Glyoxylate (R00472, EC 2.3.3.9). Catalysed by malate synthase: PFL1_05562.
(6) (S)-Malate <=> Oxaloacetate. Reaction R00342 (PFL1_02729, PFL1_06301), as in step 10 of module M00009.

Glycine cleavage system (module M00621, complete in this genome)
(1) Glycine + Lipoylprotein <=> [Protein]-S8-aminomethyldihydrolipoyllysine + CO2 (R03425, EC 1.4.4.2). Catalysed by glycine cleavage system P protein (glycine dehydrogenase): PFL1_06017.
(2) [Protein]-S8-aminomethyldihydrolipoyllysine + Tetrahydrofolate <=> Dihydrolipoylprotein + 5,10-Methylenetetrahydrofolate + Ammonia (R04125, EC 2.1.2.10). Catalysed by glycine cleavage system T protein (aminomethyltransferase): PFL1_05038.
(3) Dihydrolipoylprotein => Lipoylprotein. Dihydrolipoylprotein + NAD+ <=> Lipoylprotein + NADH + H+ (R03815, EC 1.8.1.4). Catalysed by dihydrolipoyl dehydrogenase: PFL1_01705.
(4) From the substrate of step 2: Glycine + Tetrahydrofolate => Ammonia + 5,10-Methylenetetrahydrofolate. Glycine + Tetrahydrofolate + NAD+ <=> 5,10-Methylenetetrahydrofolate + Ammonia + CO2 + NADH + H+ (R01221, EC 1.4.1.27). Catalysed by glycine cleavage system P protein (glycine dehydrogenase): PFL1_06017; dihydrolipoyl dehydrogenase: PFL1_01705; glycine cleavage system T protein (aminomethyltransferase): PFL1_05038; glycine cleavage system H protein: PFL1_00672.

Photorespiration (module M00532, partly present)
(1) D-Ribulose 1,5-bisphosphate => 2-Phosphoglycolate + 3-Phospho-D-glycerate. Reaction R03140. No gene is listed for this step.
(2) 2-Phosphoglycolate => Glycolate. Reaction R01334. No gene is listed for this step.
(3) Glycolate + Oxygen => Glyoxylate + Hydrogen peroxide. Reaction R00475. No gene is listed for this step.
(4) Hydrogen peroxide => Oxygen. 2 Hydrogen peroxide <=> Oxygen + 2 H2O (R00009, EC 1.11.1.6). Catalysed by catalase: PFL1_00253, PFL1_00469.
(5) From the product of step 3: Glyoxylate + L-Glutamate => 2-Oxoglutarate + Glycine. Glycine + 2-Oxoglutarate <=> Glyoxylate + L-Glutamate (R00372, EC 2.6.1.44). Catalysed by alanine-glyoxylate transaminase / serine-glyoxylate transaminase / serine-pyruvate transaminase: PFL1_01917.
Alternative to step 5: Glyoxylate => Glycine. L-Alanine + Glyoxylate <=> Pyruvate + Glycine (R00369, EC 2.6.1.44). Catalysed by alanine-glyoxylate transaminase / serine-glyoxylate transaminase / serine-pyruvate transaminase: PFL1_01917.
(6) Glycine => L-Serine. 5,10-Methylenetetrahydrofolate + Glycine + H2O <=> Tetrahydrofolate + L-Serine (R00945, EC 2.1.2.1). Catalysed by glycine hydroxymethyltransferase: PFL1_01040.
(7) L-Serine + Glyoxylate <=> Hydroxypyruvate + Glycine (R00588, EC 2.6.1.45). Catalysed by alanine-glyoxylate transaminase / serine-glyoxylate transaminase / serine-pyruvate transaminase: PFL1_01917.
(8) Hydroxypyruvate => D-Glycerate. Reaction R01388 or R01392. No gene is listed for this step.
(9) D-Glycerate => 3-Phospho-D-glycerate. ATP + D-Glycerate <=> ADP + 3-Phospho-D-glycerate (R01514, EC 2.7.1.31). Catalysed by D-glycerate 3-kinase: PFL1_01519.
(10) From the product of step 7: Glycine => Ammonia. Reaction R01221 (PFL1_06017, PFL1_01705, PFL1_05038, PFL1_00672), as in step 4 of module M00621.

Malonate semialdehyde pathway, propanoyl-CoA => acetyl-CoA (module M00013, partly present)
(1) Propanoyl-CoA => Propenoyl-CoA. Propanoyl-CoA + Oxygen <=> Propenoyl-CoA + Hydrogen peroxide (R12356, EC 1.3.3.6). Catalysed by acyl-CoA oxidase: PFL1_00110, PFL1_00646, PFL1_02722, PFL1_06738.
(2) Propenoyl-CoA => 3-Hydroxypropionyl-CoA. 3-Hydroxypropionyl-CoA <=> Propenoyl-CoA + H2O (R03045, EC 4.2.1.17, 4.2.1.-). Catalysed by enoyl-CoA hydratase: PFL1_06389; multifunctional beta-oxidation protein: PFL1_00289.
(3) 3-Hydroxypropionyl-CoA => 3-Hydroxypropanoate. 3-Hydroxypropanoate + CoA <=> 3-Hydroxypropionyl-CoA + H2O (R03158, EC 3.1.2.4). Catalysed by 3-hydroxyisobutyryl-CoA hydrolase: PFL1_02736.
(4) 3-Hydroxypropanoate => 3-Oxopropanoate. Reaction R01608. No gene is listed for this step.
(5) 3-Oxopropanoate => Acetyl-CoA. 3-Oxopropanoate + CoA + NAD+ <=> Acetyl-CoA + CO2 + NADH + H+ (R00705, EC 1.2.1.18, 1.2.1.27). Catalysed by malonate-semialdehyde dehydrogenase (acetylating) / methylmalonate-semialdehyde dehydrogenase: PFL1_00467. Alternatively: 3-Oxopropanoate + CoA + NADP+ <=> Acetyl-CoA + CO2 + NADPH + H+ (R00706, EC 1.2.1.18). Catalysed by malonate-semialdehyde dehydrogenase (acetylating) / methylmalonate-semialdehyde dehydrogenase: PFL1_00467.

Serine biosynthesis, glycerate-3P => serine (module M00020, partly present)
(1) 3-Phospho-D-glycerate => 3-Phosphonooxypyruvate. 3-Phospho-D-glycerate + NAD+ <=> 3-Phosphonooxypyruvate + NADH + H+ (R01513, EC 1.1.1.95). Catalysed by D-3-phosphoglycerate dehydrogenase / 2-oxoglutarate reductase: PFL1_02311.
(2) 3-Phosphonooxypyruvate => O-Phospho-L-serine. O-Phospho-L-serine + 2-Oxoglutarate <=> 3-Phosphonooxypyruvate + L-Glutamate (R04173, EC 2.6.1.52). Catalysed by phosphoserine aminotransferase: PFL1_05177.
(3) O-Phospho-L-serine => L-Serine. Reaction R00582. No gene is listed for this step.

C4-dicarboxylic acid cycle, phosphoenolpyruvate carboxykinase type (module M00170, partly present)
(1) Phosphoenolpyruvate => Oxaloacetate. Reaction R00345. No gene is listed for this step.
(2) Oxaloacetate <=> L-Aspartate. L-Aspartate + 2-Oxoglutarate <=> Oxaloacetate + L-Glutamate (R00355, EC 2.6.1.1). Catalysed by aspartate aminotransferase, cytoplasmic: PFL1_01419, PFL1_03508; aspartate aminotransferase, mitochondrial: PFL1_03411.
(3) L-Aspartate <=> Oxaloacetate. Reaction R00355 (PFL1_01419, PFL1_03508, PFL1_03411), as in step 2 of module M00170.
(4) Oxaloacetate => Phosphoenolpyruvate. ATP + Oxaloacetate <=> ADP + Phosphoenolpyruvate + CO2 (R00341, EC 4.1.1.49). Catalysed by phosphoenolpyruvate carboxykinase (ATP): PFL1_03105.

Further reactions
Crotonoyl-CoA <=> (S)-3-Hydroxybutanoyl-CoA. (S)-3-Hydroxybutanoyl-CoA <=> Crotonoyl-CoA + H2O (R03026, EC 4.2.1.17). Catalysed by enoyl-CoA hydratase: PFL1_06389.
Acetoacetyl-CoA <=> Acetyl-CoA. 2 Acetyl-CoA <=> CoA + Acetoacetyl-CoA (R00238, EC 2.3.1.9). Catalysed by acetyl-CoA C-acetyltransferase: PFL1_02504.
D-Erythrose 4-phosphate + Glycerone phosphate => Sedoheptulose 1,7-bisphosphate. Sedoheptulose 1,7-bisphosphate <=> Glycerone phosphate + D-Erythrose 4-phosphate (R01829, EC 4.1.2.13). Catalysed by fructose-bisphosphate aldolase, class II: PFL1_00055, PFL1_04466.
Pyruvate => Oxaloacetate. ATP + Pyruvate + HCO3- <=> ADP + Orthophosphate + Oxaloacetate (R00344, EC 6.4.1.1). Catalysed by pyruvate carboxylase: PFL1_00928.
Pyruvate <=> L-Alanine. L-Alanine + 2-Oxoglutarate <=> Pyruvate + L-Glutamate (R00258, EC 2.6.1.2). Catalysed by alanine transaminase: PFL1_01174.
Acetate <=> Acetyl phosphate. ATP + Acetate <=> ADP + Acetyl phosphate (R00315, EC 2.7.2.1). Catalysed by acetate kinase: PFL1_02266.
Acetate => Acetyl-CoA. ATP + Acetate + CoA <=> AMP + Diphosphate + Acetyl-CoA (R00235, EC 6.2.1.1). Catalysed by acetyl-CoA synthetase: PFL1_02905.
(S)-Malate <=> Pyruvate + CO2. (S)-Malate + NADP+ <=> Pyruvate + CO2 + NADPH + H+ (R00216, EC 1.1.1.40). Catalysed by malate dehydrogenase (oxaloacetate-decarboxylating)(NADP+): PFL1_06330.
O-Acetyl-L-serine + Hydrogen sulfide => L-Cysteine. O-Acetyl-L-serine + Hydrogen sulfide <=> L-Cysteine + Acetate (R00897, EC 2.5.1.47). Catalysed by cysteine synthase: PFL1_03002, PFL1_04413; O-acetylhomoserine/O-acetylserine sulfhydrylase: PFL1_05221.
D-Ribose 5-phosphate <=> 5-Phospho-alpha-D-ribose 1-diphosphate. ATP + D-Ribose 5-phosphate <=> AMP + 5-Phospho-alpha-D-ribose 1-diphosphate (R01049, EC 2.7.6.1). Catalysed by ribose-phosphate pyrophosphokinase: PFL1_02040, PFL1_05476.
2-Methylcitrate => (Z)-But-2-ene-1,2,3-tricarboxylate. 2-Methylcitrate <=> (Z)-But-2-ene-1,2,3-tricarboxylate + H2O (R04424, EC 4.2.1.79). Catalysed by 2-methylcitrate dehydratase: PFL1_03020.
Pyruvate => Acetyl-CoA. Pyruvate + CoA + NAD+ <=> Acetyl-CoA + CO2 + NADH + H+ (R00209, EC 1.2.1.104). Catalysed by pyruvate dehydrogenase E1 component subunit alpha: PFL1_06451; pyruvate dehydrogenase E1 component subunit beta: PFL1_01918; dihydrolipoyl dehydrogenase: PFL1_01705; pyruvate dehydrogenase E2 component (dihydrolipoyllysine-residue acetyltransferase): PFL1_03410.
Butanoyl-CoA => Crotonoyl-CoA. Butanoyl-CoA + FAD <=> FADH2 + Crotonoyl-CoA (R01175, EC 1.3.3.6). Catalysed by acyl-CoA oxidase: PFL1_00110, PFL1_00646, PFL1_02722, PFL1_06738.
(S)-3-Hydroxybutanoyl-CoA <=> Acetoacetyl-CoA. (S)-3-Hydroxybutanoyl-CoA + NADP+ <=> Acetoacetyl-CoA + NADPH + H+ (R01976, EC 1.1.1.157). Catalysed by 3-hydroxybutyryl-CoA dehydrogenase: PFL1_06344.
2-Oxoglutarate => Succinyl-CoA. 2-Oxoglutarate + CoA + NAD+ <=> Succinyl-CoA + CO2 + NADH + H+ (R08549, EC 1.2.1.105). Catalysed by 2-oxoglutarate dehydrogenase E1 component: PFL1_05771; dihydrolipoyl dehydrogenase: PFL1_01705; 2-oxoglutarate dehydrogenase E2 component (dihydrolipoamide succinyltransferase): PFL1_05902.
alpha-D-Glucose 6-phosphate <=> beta-D-Fructose 6-phosphate (R02740, EC 5.3.1.9). Catalysed by glucose-6-phosphate isomerase: PFL1_00948.
L-Serine => Ammonia + Pyruvate. L-Serine <=> Pyruvate + Ammonia (R00220, EC 4.3.1.17, 4.3.1.19). Catalysed by threonine dehydratase: PFL1_03146; L-serine/L-threonine ammonia-lyase: PFL1_03576.
Formate => CO2. Formate + NAD+ <=> H+ + CO2 + NADH (R00519, EC 1.17.1.9). Catalysed by formate dehydrogenase: PFL1_03104.
D-Gluconic acid => 6-Phospho-D-gluconate. ATP + D-Gluconic acid <=> ADP + 6-Phospho-D-gluconate (R01737, EC 2.7.1.12). Catalysed by gluconokinase: PFL1_00848.
Formaldehyde => Formate. S-Formylglutathione + H2O <=> Formate + Glutathione (R00527, EC 3.1.2.12). Catalysed by S-formylglutathione hydrolase: PFL1_05749.
Formaldehyde => Formate. S-(Hydroxymethyl)glutathione + NAD+ <=> S-Formylglutathione + NADH + H+ (R06983, EC 1.1.1.284). Catalysed by S-(hydroxymethyl)glutathione dehydrogenase / alcohol dehydrogenase: PFL1_06741.

Modules complete in this genome
Formaldehyde assimilation, xylulose monophosphate pathway (M00344)
Citrate cycle, first carbon oxidation, oxaloacetate => 2-oxoglutarate (M00010)
Citrate cycle, second carbon oxidation, 2-oxoglutarate => oxaloacetate (M00011)
Glyoxylate cycle (M00012)
Glycolysis, core module involving three-carbon compounds (M00002)
Pentose phosphate pathway (Pentose phosphate cycle) (M00004)
PRPP biosynthesis, ribose-5P => PRPP (M00005)
Pentose phosphate pathway, oxidative phase, glucose-6P => ribulose-5P (M00006)
Glycolysis (Embden-Meyerhof pathway), glucose => pyruvate (M00001)
Pentose phosphate pathway, non-oxidative phase, fructose-6P => ribose-5P (M00007)
Citrate cycle (TCA cycle, Krebs cycle) (M00009)
Glycine cleavage system (M00621)
Pyruvate oxidation, pyruvate => acetyl-CoA (M00307)
